One subsystem of Lactobacillus plantarum LP91 (Tjmoutinho/Lactobacillus), a genome-scale metabolic model of Lactiplantibacillus plantarum LP91: 13 reactions and 20 genes.
The model file names no subsystems; reactions are grouped by the subsystem or pathway that their identifiers have in BiGG, VMH, KEGG or MetaCyc, so a group may be only a fragment of its pathway.

1. ATP:D-ribose 5-phosphotransferase, EC 2.7.1.15
   ATP + D-Ribose ⇌ ADP + H+ + ribose-5-phosphate  (cytosol)
   Genes: 1403542_._3_._peg_._1706 or 1403542_._3_._peg_._2703

2. ATP:D-ribose-5-phosphate diphosphotransferase, EC 2.7.6.1
   ATP + ribose-5-phosphate ⇌ AMP + H+ + PRPP  (cytosol)
   Genes: 1403542_._3_._peg_._1631 or 1403542_._3_._peg_._369

3. Sedoheptulose-7-phosphate:D-glyceraldehyde-3-phosphate glycolaldehyde transferase, EC 2.2.1.1
   Glyceraldehyde3-phosphate + Sedoheptulose7-phosphate ⇌ ribose-5-phosphate + D-Xylulose5-phosphate  (cytosol)
   Genes: 1403542_._3_._peg_._2661 or 1403542_._3_._peg_._806

4. D-Ribose 1,5-phosphomutase, EC 5.4.2.2, 5.4.2.7
   Ribose 1-phosphate ⇌ ribose-5-phosphate  (cytosol)
   Genes: 1403542_._3_._peg_._25 or 1403542_._3_._peg_._51

5. D-Ribulose-5-phosphate 3-epimerase, EC 5.1.3.1
   D-Ribulose5-phosphate ⇌ D-Xylulose5-phosphate  (cytosol)
   Genes: 1403542_._3_._peg_._1200 or 1403542_._3_._peg_._885

6. D-Xylulose 5-phosphate D-glyceraldehyde-3-phosphate-lyase (adding phosphate; acetyl-phosphate-forming), EC 4.1.2.22, 4.1.2.9
   Phosphate + D-Xylulose5-phosphate → H2O + Glyceraldehyde3-phosphate + Acetylphosphate  (cytosol)
   Genes: 1403542_._3_._peg_._2014 or 1403542_._3_._peg_._2668

7. sedoheptulose-7-phosphate:D-glyceraldehyde-3-phosphate glyceronetransferase, EC 2.2.1.2
   Glyceraldehyde3-phosphate + Sedoheptulose7-phosphate ⇌ D-fructose-6-phosphate + D-Erythrose4-phosphate  (cytosol)
   Genes: 1403542_._3_._peg_._1933 or 1403542_._3_._peg_._2662

8. ATP:2-dehydro-3-deoxy-D-gluconate 6-phosphotransferase, EC 2.7.1.178, 2.7.1.45
   ATP + 2-keto-3-deoxygluconate ⇌ ADP + H+ + 2-Keto-3-deoxy-6-phosphogluconate  (cytosol)
   Genes: 1403542_._3_._peg_._89

9. Deoxyribokinase, EC 2.7.1.15
   ADP + H+ + deoxyribose-5-phosphate ⇌ ATP + Thyminose  (cytosol)
   Genes: 1403542_._3_._peg_._1706 or 1403542_._3_._peg_._2703

10. ATP:D-Gluconate 6-phosphotransferase, EC 2.7.1.12
   ATP + GLCN ⇌ ADP + H+ + 6-Phospho-D-gluconate  (cytosol)
   Genes: 1403542_._3_._peg_._914 or 1403542_._3_._peg_._914

11. 6-Phospho-D-gluconate:NADP+ 2-oxidoreductase (decarboxylating), EC 1.1.1.351, 1.1.1.44
   NADP + 6-Phospho-D-gluconate → NADPH + CO2 + D-Ribulose5-phosphate  (cytosol)
   Genes: 1403542_._3_._peg_._1131 or 1403542_._3_._peg_._915

12. beta-D-Glucose-6-phosphate:NADP+ 1-oxoreductase, EC 1.1.1.49
   NADP + beta-D-Glucose 6-phosphate ⇌ NADPH + H+ + 6-phospho-D-glucono-1-5-lactone  (cytosol)
   Genes: 1403542_._3_._peg_._2032

13. 6-Phospho-D-glucono-1,5-lactone lactonohydrolase, EC 3.1.1.31
   H2O + 6-phospho-D-glucono-1-5-lactone → H+ + 6-Phospho-D-gluconate  (cytosol)
   Genes: 1403542_._3_._peg_._1675

Genes: 1403542_._3_._peg_._1706, 1403542_._3_._peg_._2703, 1403542_._3_._peg_._89, 1403542_._3_._peg_._1200, 1403542_._3_._peg_._885, 1403542_._3_._peg_._1675, 1403542_._3_._peg_._1933, 1403542_._3_._peg_._2662, 1403542_._3_._peg_._1631, 1403542_._3_._peg_._369, 1403542_._3_._peg_._1131, 1403542_._3_._peg_._915, 1403542_._3_._peg_._2014, 1403542_._3_._peg_._2668, 1403542_._3_._peg_._2661, 1403542_._3_._peg_._806, 1403542_._3_._peg_._914, 1403542_._3_._peg_._2032, 1403542_._3_._peg_._25, 1403542_._3_._peg_._51

Subsystem: Pentose phosphate pathway